Cell wall biosynthesis in Klebsiella pneumoniae VAKPC270
Subsystem of AGORA2 Klebsiella pneumoniae VAKPC270, a genome-scale metabolic model of Klebsiella pneumoniae VAKPC270, version 2.01. It holds 42 reactions and 41 genes.
Reactions are grouped by the subsystem they have in other AGORA2 strains.

1. R07384
   CMP + 2 H+ + Plasmenylethanolamine <=> 1-Alkenyl-2-acylglycerol + CDP-ethanolamine(1-)  (cytoplasm)
   Genes: WP_002888562.1 or HK42_RS09725

2. Ethanolamine ammonia-lyase, EC 4.3.1.7
   Ethanolamine => Acetaldehyde + Ammonium  (cytoplasm)
   Genes: HK42_RS23795 or HK42_RS01470 or HK42_RS23800 or HK42_RS01475 or HK42_RS03580 or WP_004150804.1

3. Ethanolamine phosphorylase, EC 4.99.1.-
   Ethanolamine + phosphate => (2-Aminoethyl)phosphonate + Hydrogen peroxide  (cytoplasm)
   Genes: HK42_RS04860 or HK42_RS11875 or HK42_RS22480

4. glucosamine-1-phosphate N-acetyltransferase, EC 2.3.1.157
   Acetyl-CoA + D-Glucosamine 1-phosphate => N-Acetyl-D-glucosamine 1-phosphate + CoA + H+  (cytoplasm)
   Genes: 1284829.3.500_5_4.peg

5. glutamine synthetase (uaaAgld), EC 6.3.1.2
   ATP + Ammonium + Undecaprenyl-diphospho-N-acetylmuramoyl-(N-acetylglucosamine)-L-alanyl-D-glutamyl-L-lysyl-D-alanyl-D-alanine => ADP + H+ + phosphate + Undecaprenyl-diphospho-N-acetylmuramoyl-(N-acetylglucosamine)-L-alanyl-D-glutaminyl-L-lysyl-D-alanyl-D-alanine  (cytoplasm)
   Genes: HK42_RS14110

6. Hexadecanoyl(palmitoyl)-glycerol-3-phosphate O-acyltransferase
   Glycerol 3-phosphate + fa6coa,Iso-C16:0 CoA Isohexadecanoyl-CoA <=> 1-hexadecanoyl-sn-glycerol 3-phosphate + CoA  (cytoplasm)
   Genes: WP_002916866.1 or HK42_RS17965 or (HK42_RS0127960 and HK42_RS02065)

7. phosphoglucosamine mutase, EC 5.4.2.10
   D-Glucosamine 1-phosphate <=> D-Glucosamine 6-phosphate  (cytoplasm)
   Genes: 1284829.3.2569_3.peg

8. Stearoyl-glycerol-3-phosphate O-acyltransferase
   Glycerol 3-phosphate + Stearoyl-CoA (n-C18:0CoA) => 1-octadecanoyl-sn-glycerol 3-phosphate + CoA  (cytoplasm)
   Genes: HK42_RS17965 or WP_002916866.1 or (HK42_RS02065 and HK42_RS0127960)

9. Tetradecanoyl-CoA(myristoyl)-glycerol-3-phosphate O-acyltransferase
   Glycerol 3-phosphate + Tetradecanoyl-CoA (n-C14:0CoA) <=> 1-tetradecanoyl-sn-glycerol 3-phosphate + CoA  (cytoplasm)
   Genes: WP_002916866.1 or HK42_RS17965 or (HK42_RS02065 and HK42_RS0127960)

10. dTDP-4-amino-4,6-dideoxy-D-glucose transaminase, EC 2.6.1.59
   dTDP-4-dehydro-6-deoxy-alpha-D-glucose(2-) + L-glutamate => 2-Oxoglutarate + dTDP-4-amino-4,6-dideoxy-D-galactose  (cytoplasm)
   Genes: HK42_RS06725

11. dTDP-4-amino-4,6-dideoxy-D-glucose acetyltransferase, EC 2.3.1.210
   Acetyl-CoA + dTDP-4-amino-4,6-dideoxy-D-galactose => CoA + dTDP-4-acetamido-4,6-dideoxy-D-galactose + H+  (cytoplasm)
   Genes: HK42_RS06720

12. DTDP-4-Dehydrorhamnose 3, 5-Epimerase, EC 5.1.3.13
   dTDP-4-dehydro-6-deoxy-alpha-D-glucose(2-) => dTDP-4-dehydro-6-deoxy-L-mannose(2-)  (cytoplasm)

13. myristoyl-lipoteichoic acid synthesis (n=24), linked, N-acetylglucosamine substituted, EC 2.7.8.-
   Myristoyllipoteichoic acid (n=24), linked, unsubstituted + 24 UDP-N-acetyl-alpha-D-glucosamine(2-) <=> 24 H+ + Myristoyllipoteichoic acid (n=24), linked, N-acetyl-D-glucosamine + 24 UDP  (cytoplasm)
   Genes: HK42_RS14955 or HK42_RS06690

14. palmitoyl-lipoteichoic acid synthesis (n=24), linked, N-acetylglucosamine substituted, EC 2.7.8.-
   Palmitoyllipoteichoic acid (n=24), linked, unsubstituted + 24 UDP-N-acetyl-alpha-D-glucosamine(2-) <=> 24 H+ + Palmitoyllipoteichoic acid (n=24), linked, N-acetyl-D-glucosamine + 24 UDP  (cytoplasm)
   Genes: HK42_RS14955 or HK42_RS06690

15. stearoyl-lipoteichoic acid synthesis (n=24), linked, N-acetylglucosamine substituted, EC 2.7.8.-
   Stearoyllipoteichoic acid (n=24), linked, unsubstituted + 24 UDP-N-acetyl-alpha-D-glucosamine(2-) <=> 24 H+ + Stearoyllipoteichoic acid (n=24), linked, N-acetyl-D-glucosamine + 24 UDP  (cytoplasm)
   Genes: HK42_RS06690 or HK42_RS14955

16. anteisopentadecanoyl-lipoteichoic acid synthesis (n=24), linked, N-acetylglucosamine substituted, EC 2.7.8.-
   Anteisopentadecanoyllipoteichoic acid (n=24), linked, unsubstituted + 24 UDP-N-acetyl-alpha-D-glucosamine(2-) <=> Anteisopentadecanoyllipoteichoic acid (n=24), linked, N-acetyl-D-glucosamine + 24 H+ + 24 UDP  (cytoplasm)
   Genes: HK42_RS14955 or HK42_RS06690

17. anteisoheptadecanoyl-lipoteichoic acid synthesis (n=24), linked, N-acetylglucosamine substituted, EC 2.7.8.-
   Anteisoheptadecanoyllipoteichoic acid (n=24), linked, unsubstituted + 24 UDP-N-acetyl-alpha-D-glucosamine(2-) <=> Anteisoheptadecanoyllipoteichoic acid (n=24), linked, N-acetyl-D-glucosamine + 24 H+ + 24 UDP  (cytoplasm)
   Genes: HK42_RS06690 or HK42_RS14955

18. isotetradecanoyl-lipoteichoic acid synthesis (n=24), linked, N-acetylglucosamine substituted, EC 2.7.8.-
   Isotetradecanoyllipoteichoic acid (n=24), linked, unsubstituted + 24 UDP-N-acetyl-alpha-D-glucosamine(2-) <=> 24 H+ + Isotetradecanoyllipoteichoic acid (n=24), linked, N-acetyl-D-glucosamine + 24 UDP  (cytoplasm)
   Genes: HK42_RS06690 or HK42_RS14955

19. isopentadecanoyl-lipoteichoic acid synthesis (n=24), linked, N-acetylglucosamine substituted, EC 2.7.8.-
   Isopentadecanoyllipoteichoic acid (n=24), linked, unsubstituted + 24 UDP-N-acetyl-alpha-D-glucosamine(2-) <=> 24 H+ + Isopentadecanoyllipoteichoic acid (n=24), linked, N-acetyl-D-glucosamine + 24 UDP  (cytoplasm)
   Genes: HK42_RS06690 or HK42_RS14955

20. isohexadecanoyl-lipoteichoic acid synthesis (n=24), linked, N-acetylglucosamine substituted, EC 2.7.8.-
   Isohexadecanoyllipoteichoic acid (n=24), linked, unsubstituted + 24 UDP-N-acetyl-alpha-D-glucosamine(2-) <=> 24 H+ + Isohexadecanoyllipoteichoic acid (n=24), linked, N-acetyl-D-glucosamine + 24 UDP  (cytoplasm)
   Genes: HK42_RS06690 or HK42_RS14955

21. isoheptadecanoyl-lipoteichoic acid synthesis (n=24), linked, N-acetylglucosamine substituted, EC 2.7.8.-
   Isoheptadecanoyllipoteichoic acid (n=24), linked, unsubstituted + 24 UDP-N-acetyl-alpha-D-glucosamine(2-) <=> 24 H+ + Isoheptadecanoyllipoteichoic acid (n=24), linked, N-acetyl-D-glucosamine + 24 UDP  (cytoplasm)
   Genes: HK42_RS14955 or HK42_RS06690

22. Teichoic acid D-alanine substituted export
   Peptidoglycan polymer (n-1 subunits) + Prenol-45n teichoic acid-alanine substituted <=> glycerol teichoic acid (n=45), linked, D-ala substituted + Undecaprenyl phosphate  (cytoplasm)
   Genes: unknown gene and HK42_RS18415

23. UDP-N-acetylglucosamine:undecaprenylphosphate N-acetylglucosamine -1-phosphate transferase, EC 2.7.8.33
   UDP-N-acetyl-alpha-D-glucosamine(2-) + Undecaprenyl phosphate => UMP + Undecaprenyl diphospho N-acetyl-glucosamine  (cytoplasm)
   Genes: HK42_RS06690 or HK42_RS14955

24. phospho-N-acetylmuramoyl-pentapeptide-transferase (gamma-glutamate), EC 2.7.8.13
   UDP-N-acetylmuramoyl-L-alanyl-gamma-D-glutamyl-L-lysyl-D-alanyl-D-alanine + Undecaprenyl phosphate => Undecaprenyl-diphospho-N-acetylmuramoyl-L-alanyl-gamma-D-glutamyl-L-lysyl-D-alanyl-D-alanine + UMP  (cytoplasm)
   Genes: WP_002888562.1 or HK42_RS09725

25. UDP-N-acetylglucosamine-N-acetylmuramyl-(pentapeptide)pyrophosphoryl-undecaprenol N-acetylglucosamine transferase, EC 2.4.1.227
   Undecaprenyl-diphospho-N-acetylmuramoyl-L-alanyl-gamma-D-glutamyl-L-lysyl-D-alanyl-D-alanine + UDP-N-acetyl-alpha-D-glucosamine(2-) => H+ + Undecaprenyl-diphospho-N-acetylmuramoyl-(N-acetylglucosamine)-L-alanyl-gamma-D-glutamyl-L-lysyl-D-alanyl-D-alanine + UDP  (cytoplasm)
   Genes: HK42_RS09740 or WP_002888566.1

26. glutamine synthetase (uaaGgla), EC 6.3.1.2
   ATP + Ammonium + Undecaprenyl-diphospho-N-acetylmuramoyl-(N-acetylglucosamine)-L-alanyl-gamma-D-glutamyl-L-lysyl-D-alanyl-D-alanine => ADP + H+ + phosphate + Undecaprenyl-diphospho-N-acetylmuramoyl-(N-acetylglucosamine)-L-alanyl-D-isoglutaminyl-L-lysyl-D-alanyl-D-alanine  (cytoplasm)
   Genes: HK42_RS14110

27. phospho-N-acetylmuramoyl-pentapeptide-transferase (meso-2,6-diaminopimelate), EC 2.7.8.13
   Undecaprenyl phosphate + UDP-N-acetylmuramoyl-L-alanyl-D-glutamyl-meso-2,6-diaminopimeloyl-D-alanyl-D-alanine => Undecaprenyl-diphospho-N-acetylmuramoyl-L-alanyl-D-glutamyl-meso-2,6-diaminopimeloyl-D-alanyl-D-alanine + UMP  (cytoplasm)
   Genes: HK42_RS09725 or WP_002888562.1

28. UDP-N-acetylglucosamine-N-acetylmuramyl-(pentapeptide)pyrophosphoryl-undecaprenol N-acetylglucosamine transferase, EC 2.4.1.227
   UDP-N-acetyl-alpha-D-glucosamine(2-) + Undecaprenyl-diphospho-N-acetylmuramoyl-L-alanyl-D-glutamyl-meso-2,6-diaminopimeloyl-D-alanyl-D-alanine => H+ + Undecaprenyl-diphospho-N-acetylmuramoyl-(N-acetylglucosamine)-L-ala-D-glu-meso-2,6-diaminopimeloyl-D-ala-D-ala + UDP  (cytoplasm)
   Genes: WP_002888566.1 or HK42_RS09740

29. glutamine synthetase (uaagmda), EC 6.3.1.2
   ATP + Ammonium + Undecaprenyl-diphospho-N-acetylmuramoyl-(N-acetylglucosamine)-L-ala-D-glu-meso-2,6-diaminopimeloyl-D-ala-D-ala => ADP + H+ + phosphate + Undecaprenyl-diphospho-N-acetylmuramoyl-(N-acetylglucosamine)-L-alanyl-D-glutaminyl-meso-2,6-diaminopimeloyl-D-alanyl-D-alanine  (cytoplasm)
   Genes: HK42_RS14110

30. Peptidoglycan subunit synthesis
   Peptidoglycan polymer (n-1 subunits) + H+ + Undecaprenyl-diphospho-N-acetylmuramoyl-(N-acetylglucosamine)-L-ala-D-glu-meso-2,6-diaminopimeloyl-D-ala-D-ala => Peptidoglycan polymer (n subunits) + CO2 + Undecaprenyl diphosphate  (cytoplasm)
   Genes: HK42_RS07425 or HK42_RS04920

31. undecaprenyl-diphosphatase, EC 3.6.1.27
   H2O + Undecaprenyl diphosphate => H+ + phosphate + Undecaprenyl phosphate  (cytoplasm)
   Genes: WP_004141974.1 or HK42_RS02075 or WP_004144532.1

32. Teichoic acid glucose substituted export
   Peptidoglycan polymer (n-1 subunits) + Prenol-45n teichoic acid-glucose substituted <=> glycerol teichoic acid (n=45), linked, glucose substituted + Undecaprenyl phosphate  (cytoplasm)
   Genes: unknown gene and HK42_RS18415

33. Teichoic acid unsubstituted export
   Peptidoglycan polymer (n-1 subunits) + Prenol-45n teichoic acid <=> glycerol teichoic acid (n=45), linked, unsubstituted + Undecaprenyl phosphate  (cytoplasm)
   Genes: unknown gene and HK42_RS18415

34. UDP-N-acetylenolpyruvoylglucosamine reductase, EC 1.1.1.158
   H+ + NADPH + UDP-N-acetyl-3-O-(1-carboxyvinyl)-D-glucosamine => NADP+ + UDP-N-acetylmuramate  (cytoplasm)
   Genes: HK42_RS10540 or WP_002883510.1

35. UDP-N-acetylmuramoyl-L-alanine synthetase, EC 6.3.2.8
   L-alanine + ATP + UDP-N-acetylmuramate => ADP + H+ + phosphate + UDP-N-acetylmuramoyl-L-alanine  (cytoplasm)
   Genes: HK42_RS09745 or WP_002895648.1 or WP_002903703.1

36. UDP-N-acetylmuramoyl-L-alanyl-D-glutamate synthetase, EC 6.3.2.9
   ATP + D-Glutamate + UDP-N-acetylmuramoyl-L-alanine => ADP + H+ + phosphate + UDP-N-acetylmuramoyl-L-alanyl-D-glutamate  (cytoplasm)
   Genes: HK42_RS09730

37. UDP-N-acetylmuramoyl-L-alanyl-D-glutamate:L-lysine ligase
   ATP + L-lysine + UDP-N-acetylmuramoyl-L-alanyl-D-glutamate <=> ADP + H+ + phosphate + UDP-N-acetylmuramoyl-L-alanyl-alpha-D-glutamyl-L-lysine  (cytoplasm)
   Genes: HK42_RS25825 or WP_002916490.1

38. UDP-N-acetylmuramoyl-L-alanyl-D-glutamyl-meso-2,6-diaminopimelate synthetase, EC 6.3.2.13
   meso-2,6-Diaminoheptanedioate + ATP + UDP-N-acetylmuramoyl-L-alanyl-D-glutamate => ADP + H+ + phosphate + UDP-N-acetylmuramoyl-L-alanyl-D-gamma-glutamyl-meso-2,6-diaminopimelate  (cytoplasm)
   Genes: HK42_RS09715

39. UDP-N-acetylmuramoyl-L-alanyl-D-glutamyl-meso-2,6-diaminopimeloyl-D-alanyl-D-alanine synthetase, EC 6.3.2.15
   D-Alanyl-D-alanine + ATP + UDP-N-acetylmuramoyl-L-alanyl-D-gamma-glutamyl-meso-2,6-diaminopimelate => ADP + H+ + phosphate + UDP-N-acetylmuramoyl-L-alanyl-D-glutamyl-meso-2,6-diaminopimeloyl-D-alanyl-D-alanine  (cytoplasm)

40. UDP-N-acetylmuramate:NADP+ oxidoreductase
   H+ + NADH + UDP-N-acetyl-3-O-(1-carboxyvinyl)-D-glucosamine => NAD+ + UDP-N-acetylmuramate  (cytoplasm)
   Genes: WP_002883510.1

41. Undecaprenyl diphosphate synthase, EC 2.5.1.31
   Farnesyl diphosphate + 8 Isopentenyl diphosphate => 8 Diphosphate + Undecaprenyl diphosphate  (cytoplasm)
   Genes: HK42_RS07310

42. URFGTT, EC 2.1.1.-
   2-Octaprenyl-6-methoxy-1,4-benzoquinone + S-Adenosyl-L-methionine => 2-Octaprenyl-3-methyl-6-methoxy-1,4-benzoquinone + S-Adenosyl-L-homocysteine + H+  (cytoplasm)
   Genes: 1284829.3.3942_13.peg

Genes: HK42_RS06690, HK42_RS14955, HK42_RS25825, WP_002916490.1, WP_002888562.1, HK42_RS09725, HK42_RS23795, HK42_RS01470, HK42_RS23800, HK42_RS01475, HK42_RS03580, WP_004150804.1, HK42_RS04860, HK42_RS11875, HK42_RS22480, 1284829.3.500_5_4.peg, HK42_RS14110, WP_002916866.1, HK42_RS17965, HK42_RS0127960, HK42_RS02065, HK42_RS07425, HK42_RS04920, 1284829.3.2569_3.peg, HK42_RS06720, HK42_RS06725, HK42_RS18415, HK42_RS09715, HK42_RS09740, WP_002888566.1, HK42_RS09730, HK42_RS09745, WP_002895648.1, WP_002903703.1, HK42_RS10540, WP_002883510.1, WP_004141974.1, HK42_RS02075, WP_004144532.1, HK42_RS07310, 1284829.3.3942_13.peg